Cardiolipin Biosynthesis CL(18:4(6Z,9Z,12Z,15Z)/20:4(5Z,8Z,11Z,14Z)/18:0/20:5(5Z,8Z,11Z,14Z,17Z)) (PW341323)

Organism: Mus musculus
Category: Metabolic
Propagated by homology from PW251766

Description
Cardiolipin (CL) is an important component of the inner mitochondrial membrane where it constitutes about 20% of the total lipid composition. It is essential for the optimal function of numerous enzymes that are involved in mitochondrial energy metabolism (Wikipedia). Cardiolipin biosynthesis occurs mainly in the mitochondria, but there also exists an alternative synthesis route for CDP-diacylglycerol that takes place in the endoplasmic reticulum. This second route may supplement this pathway. All membrane-localized enzymes are coloured dark green in the image. First, dihydroxyacetone phosphate (or glycerone phosphate) from glycolysis is used by the cytosolic enzyme glycerol-3-phosphate dehydrogenase [NAD(+)] to synthesize sn-glycerol 3-phosphate. Second, the mitochondrial outer membrane enzyme glycerol-3-phosphate acyltransferase esterifies an acyl-group to the sn-1 position of sn-glycerol 3-phosphate to form 1-acyl-sn-glycerol 3-phosphate (lysophosphatidic acid or LPA). Third, the enzyme 1-acyl-sn-glycerol-3-phosphate acyltransferase converts LPA into phosphatidic acid (PA or 1,2-diacyl-sn-glycerol 3-phosphate) by esterifying an acyl-group to the sn-2 position of the glycerol backbone. PA is then transferred to the inner mitochondrial membrane to continue cardiolipin synthesis. Fourth, magnesium-dependent phosphatidate cytidylyltransferase catalyzes the conversion of PA into CDP-diacylglycerol. Fifth, CDP-diacylglycerol--glycerol-3-phosphate 3-phosphatidyltransferase synthesizes phosphatidylglycerophosphate (PGP). Sixth, phosphatidylglycerophosphatase and protein-tyrosine phosphatase dephosphorylates PGP to form phosphatidylglycerol (PG). Last, cardiolipin synthase catalyzes the synthesis of cardiolipin by transferring a phosphatidyl group from a second CDP-diacylglycerol to PG. It requires a divalent metal cation cofactor.

Reactions among these elements
1. Dihydroxyacetone phosphate + NADH => Glycerol 3-phosphate + NAD; enzyme: Glycerol-3-phosphate dehydrogenase [NAD(+)], cytoplasmic (Gpd1)
2. Stearidonoyl-CoA + Glycerol 3-phosphate => Coenzyme A + LysoPA(18:4(6Z,9Z,12Z,15Z)/0:0); enzyme: Glycerol-3-phosphate acyltransferase (Gpam)
3. LysoPA(18:4(6Z,9Z,12Z,15Z)/0:0) + Arachidonyl-CoA => Coenzyme A + PA(18:4(6Z,9Z,12Z,15Z)/20:4(5Z,8Z,11Z,14Z)); enzyme: 1-Acyl-sn-glycerol-3-phosphate acyltransferase epsilon

Proteins
Glycerol-3-phosphate dehydrogenase [NAD(+)], cytoplasmic (Gpd1, P13707); Glycerol-3-phosphate dehydrogenase [NAD(+)], cytoplasmic (Gpd1, Q5DTS5); 1-Acyl-sn-glycerol-3-phosphate acyltransferase epsilon (Agpat5, Q9D1E8); 1-acyl-sn-glycerol-3-phosphate acyltransferase epsilon (Agpat5, Q8CGN6); Phosphatidate cytidylyltransferase 2 (Cds2, Q99L43); Phosphatidate cytidylyltransferase 2 (Cds2, Q6NSU1); CDP-diacylglycerol--glycerol-3-phosphate 3-phosphatidyltransferase, mitochondrial (Pgs1, Q8BHF7); CDP-diacylglycerol--glycerol-3-phosphate 3-phosphatidyltransferase, mitochondrial (Pgs1, Q8R4R7); Phosphatidylglycerophosphatase and protein-tyrosine phosphatase 1 (Ptpmt1, Q66GT5); Phosphatidylglycerophosphatase and protein-tyrosine phosphatase 1 (Ptpmt1, Q9D622); Glycerol-3-phosphate acyltransferase; Cardiolipin synthase

Genes in the diagram
Gpam, Crls1

Metabolites
Arachidonyl-CoA; CDP-DG(18:0/20:5(5Z,8Z,11Z,14Z,17Z)); Coenzyme A; Cytidine monophosphate; Cytidine triphosphate; Dihydroxyacetone phosphate; Glycerol 3-phosphate; Hydrogen Ion; LysoPA(18:4(6Z,9Z,12Z,15Z)/0:0); NAD; NADH; PA(18:4(6Z,9Z,12Z,15Z)/20:4(5Z,8Z,11Z,14Z)); PG(16:0/16:0); Phosphate; Pyrophosphate; Stearidonoyl-CoA; Water